One subsystem of Aquificota (hariszaf/metabolic_toy_model), a genome-scale metabolic model of an organism or community that the file does not name: 3 reactions and 3 genes.
The model file names no subsystems; reactions are grouped by the subsystem or pathway that their identifiers have in BiGG, VMH, KEGG or MetaCyc, so a group may be only a fragment of its pathway.

reaction | equation | compartment | EC | gene rule | PMID
pyridoxine 5'-phosphate synthase | 1-deoxy-D-xylulose5-phosphate + 3-Amino-2-oxopropyl phosphate → 2 H2O + Phosphate + H+ + Pyridoxine phosphate | cytosol | 2.6.99.2 | AAC07372 | -
NAD-dependent threonine 4-phosphate dehydrogenase | NAD + 4-(Phosphonooxy)-threonine ⇌ NADH + H+ + 2-Amino-3-oxo-4-phosphonooxybutyrate | cytosol | 1.1.1.262 | AAC06973 | -
O-Phospho-4-hydroxy-L-threonine phospho-lyase (adding water) | H2O + 4-(Phosphonooxy)-threonine → Phosphate + 4-Hydroxy-L-threonine | cytosol | 4.2.3.1 | AAC06690 | -

Genes: AAC07372, AAC06973, AAC06690

Subsystem: Vitamin B6 metabolism